Lipoic acid metabolism in Streptococcus suis ST1
Subsystem of Path2Models BMID000000142129, a genome-scale metabolic model of Streptococcus suis ST1. It holds 2 reactions and 2 genes.
The model assigns no subsystems; reactions are grouped by the KEGG pathway of their KEGG reaction, so a group may be only a fragment of its pathway. Arrows are two-way because the pipeline did not curate directions.

reaction | equation | compartment | EC | gene rule | PMID
MNXR60509_i: R07771 | AMP + a [lipoyl-carrier protein] N6-lipoyl-L-lysine <=> lipoyl-AMP(1-) + apoprotein | intracellular | 2.7.7.63 | SSUST1_0307 or SSUST1_1720 | -
MNXR8719_i: ATP:lipoate adenylyltransferase | H(+) + lipoate + ATP <=> diphosphate(3-) + lipoyl-AMP(1-) | intracellular | 2.7.7.63 | SSUST1_0307 or SSUST1_1720 | -

Genes: SSUST1_0307, SSUST1_1720